One subsystem of Escherichia coli str. K-12 substr. MG1655 (brsynth/rpExtractSink), a genome-scale metabolic model of Escherichia coli K-12: 5 reactions and 8 genes.
The model file names no subsystems; reactions are grouped by the subsystem or pathway that their identifiers have in BiGG, VMH, KEGG or MetaCyc, so a group may be only a fragment of its pathway.

1. R3141C59B, EC 5.1.3.4
   D-xylulose 5-phosphate ⇌ L-ribulose 5-phosphate  (cytoplasm)
   Genes: ARAD_ECOLI or SGBE_ECOLI or ULAF_ECOLI

2. RA653A78A, EC 1.1.1.130
   H(+) + NADH + 2,3-diketogulonate → 3-dehydro-L-gulonate + NAD(+)  (cytoplasm)
   Genes: DLGD_ECOLI

3. R32061F11, EC 2.7.1.53
   ATP + 3-dehydro-L-gulonate → H(+) + 3-dehydro-L-gulonate 6-phosphate + ADP  (cytoplasm)
   Genes: LYXK_ECOLI

4. R79087A0D, EC 4.1.1.85
   H(+) + 3-dehydro-L-gulonate 6-phosphate → L-xylulose 5-phosphate + CO2  (cytoplasm)
   Genes: SGBH_ECOLI or ULAD_ECOLI

5. R6B50E9D9, EC 5.-.-.-, 5.1.3.22
   L-xylulose 5-phosphate → L-ribulose 5-phosphate  (cytoplasm)
   Genes: ULAE_ECOLI

Genes: ARAD_ECOLI, SGBE_ECOLI, ULAF_ECOLI, LYXK_ECOLI, ULAE_ECOLI, SGBH_ECOLI, ULAD_ECOLI, DLGD_ECOLI

Subsystem: metacyc:L-ascorbate degradation II (bacterial, aerobic)